Path2Models BMID000000142788: Carotenoid biosynthesis
Organism: Bordetella bronchiseptica 253
3 reactions and 1 gene.
The model assigns no subsystems; reactions are grouped by the KEGG pathway of their KEGG reaction, so a group may be only a fragment of its pathway. Arrows are two-way because the pipeline did not curate directions.

- 2 Geranylgeranyl diphosphate <-> diphosphate(3-) + (1R,2R,3R)-prephytoene diphosphate in the intracellular. Geranylgeranyl-diphosphate:geranylgeranyl-diphosphate geranylgeranyltransferase (EC 2.5.1.32, 2.5.1.99), encoded by BN112_1075.
- diphosphate(3-) + 15-cis-phytoene <-> (1R,2R,3R)-prephytoene diphosphate in the intracellular. prephytoene diphosphate:geranylgeranyl-diphosphate geranylgeranyltransferase (EC 2.5.1.32), encoded by BN112_1075.
- diphosphate(3-) + all-trans-phytoene <-> (1R,2R,3R)-prephytoene diphosphate in the intracellular. prephytoene diphosphate:geranylgeranyl-diphosphate geranylgeranyltransferase (EC 2.5.1.32, 2.5.1.99), encoded by BN112_1075.